SRR22360830_bin.16 (ParkinsonLab/Chicken_microbiome): di-trans,poly-cis-undecaprenyl phosphate biosynthesis
Organism: an organism or community that the file does not name
8 reactions and 1 gene.

reaction | equation | compartment | EC | gene rule | PMID
(2E,6E)-farnesyl-diphosphate:isopentenyl-diphosphate cistransferase (adding 8 isopentenyl units) | 7 Isopentenyldiphosphate + trans,trans,cis-Geranylgeranyl diphosphate => 7 PPi + 7 H+ + Bactoprenyl diphosphate | cytosol | 2.5.1.31 | k141_8324_4603_3890 | -
trans,trans,cis-geranylgeranyl-diphosphate:isopentenyl-diphosphate | H+ + Isopentenyldiphosphate + trans,trans,cis-Geranylgeranyl diphosphate => PPi + ditrans,dicis-Pentaprenyl diphosphate | cytosol | 2.5.1.31 | k141_8324_4603_3890 | -
ditrans,dicis-pentaprenyl-diphosphate:isopentenyl-diphosphate | Isopentenyldiphosphate + ditrans,dicis-Pentaprenyl diphosphate => PPi + H+ + ditrans,tricis-Hexaprenyl diphosphate | cytosol | 2.5.1.31 | k141_8324_4603_3890 | -
ditrans,tricis-hexaprenyl-diphosphate:isopentenyl-diphosphate | Isopentenyldiphosphate + ditrans,tricis-Hexaprenyl diphosphate => PPi + H+ + ditrans,tetracis-Heptaprenyl diphosphate | cytosol | 2.5.1.31 | k141_8324_4603_3890 | -
ditrans,tetracis-heptaprenyl-diphosphate:isopentenyl-diphosphate | Isopentenyldiphosphate + ditrans,tetracis-Heptaprenyl diphosphate => PPi + H+ + ditrans,pentacis-Octaprenyl diphosphate | cytosol | 2.5.1.31 | k141_8324_4603_3890 | -
ditrans,pentacis-octaprenyl-diphosphate:isopentenyl-diphosphate | Isopentenyldiphosphate + ditrans,pentacis-Octaprenyl diphosphate => PPi + H+ + ditrans,hexacis-Nonaprenyl diphosphate | cytosol | 2.5.1.31 | k141_8324_4603_3890 | -
ditrans,hexacis-nonaprenyl-diphosphate:isopentenyl-diphosphate | Isopentenyldiphosphate + ditrans,hexacis-Nonaprenyl diphosphate => PPi + 3 H+ + all trans Decaprenyl diphosphate | cytosol | 2.5.1.31 | k141_8324_4603_3890 | -
Di-trans-poly-cis-decaprenylcistransferase | Isopentenyldiphosphate + all trans Decaprenyl diphosphate => PPi + H+ + Bactoprenyl diphosphate | cytosol | 2.5.1.31 | k141_8324_4603_3890 | -